Organism: Mus musculus
Category: Metabolite Pathway / Metabolic

## Summary
A triglyceride (TG, triacylglycerol, TAG, or triacylglyceride) is an ester derived from glycerol and three fatty acids. Triglycerides are the main constituents of body fat in humans and other animals, as well as vegetable fat. They are also present in the blood to enable the bidirectional transference of adipose fat and blood glucose from the liver, and are a major component of human skin oils (Wikipedia). De novo biosynthesis of triglycerides is also known as the phosphatidic acid pathway, and it is mainly associated with the liver and adipose tissue. All membrane-localized enzymes are coloured dark green in the image. First, dihydroxyacetone phosphate (or glycerone phosphate) from glycolysis is used by the cytosolic enzyme glycerol-3-phosphate dehydrogenase [NAD(+)] to synthesize sn-glycerol 3-phosphate. Second, the mitochondrial outer membrane enzyme glycerol-3-phosphate acyltransferase esterifies an acyl-group to the sn-1 position of sn-glycerol 3-phosphate to form 1-acyl-sn-glycerol 3-phosphate (lysophosphatidic acid or LPA). The next three steps are localized to the endoplasmic reticulum membrane. The enzyme 1-acyl-sn-glycerol-3-phosphate acyltransferase converts LPA into phosphatidic acid (1,2-diacyl-sn-glycerol 3-phosphate) by esterifying an acyl-group to the sn-2 position of the glycerol backbone. Next, magnesium-dependent phosphatidate phosphatase catalyzes the conversion of phosphatidic acid into diacylglycerol. Last, the enzyme diacylglycerol O-acyltransferase synthesizes triacylglycerol from diacylglycerol and a fatty acyl-CoA.

## Reactions
1. NADH + Dihydroxyacetone phosphate + Hydrogen Ion => NAD + Glycerol 3-phosphate; enzyme: Glycerol-3-phosphate dehydrogenase [NAD(+)], cytoplasmic (Gpd1)
2. Arachidonyl-CoA + Glycerol 3-phosphate => Coenzyme A + LPA(20:4(5Z,8Z,11Z,14Z)/0:0); enzyme: Glycerol-3-phosphate acyltransferase 1, mitochondrial (Gpam)
3. Transport: LPA(20:4(5Z,8Z,11Z,14Z)/0:0) [Mitochondrial Outer Membrane] => LPA(20:4(5Z,8Z,11Z,14Z)/0:0) [Endoplasmic Reticulum Membrane]
4. LPA(20:4(5Z,8Z,11Z,14Z)/0:0) + Docosanoyl-CoA => Coenzyme A + PA(20:4(5Z,8Z,11Z,14Z)/22:0); enzyme: 1-acyl-sn-glycerol-3-phosphate acyltransferase beta (Agpat2)
5. PA(20:4(5Z,8Z,11Z,14Z)/22:0) + Water => DG(20:4(5Z,8Z,11Z,14Z)/22:0/0:0) + Phosphate; enzyme: Phosphatidate phosphatase LPIN1 (Lpin1)
6. Nervonoyl-CoA + DG(20:4(5Z,8Z,11Z,14Z)/22:0/0:0) => Coenzyme A + TG(20:4(5Z,8Z,11Z,14Z)/22:0/24:1(15Z)); enzyme: Diacylglycerol O-acyltransferase 1 (Dgat1)

## Linked pathways
Glycolysis via Dihydroxyacetone phosphate

## Proteins
Diacylglycerol O-acyltransferase 1 (Dgat1, Q9Z2A7); Glycerol-3-phosphate acyltransferase 1, mitochondrial (Gpam, Q61586); Phosphatidate phosphatase LPIN1 (Lpin1, Q91ZP3); 1-acyl-sn-glycerol-3-phosphate acyltransferase beta (Agpat2, Q8K3K7); Glycerol-3-phosphate dehydrogenase [NAD(+)], cytoplasmic (Gpd1, P13707)

## Metabolites
Arachidonyl-CoA; Coenzyme A; DG(20:4(5Z,8Z,11Z,14Z)/22:0/0:0); Dihydroxyacetone phosphate; Docosanoyl-CoA; Glycerol 3-phosphate; Hydrogen Ion; LPA(20:4(5Z,8Z,11Z,14Z)/0:0); NAD; NADH; Nervonoyl-CoA; PA(20:4(5Z,8Z,11Z,14Z)/22:0); Phosphate; TG(20:4(5Z,8Z,11Z,14Z)/22:0/24:1(15Z)); Water

## References
PMID 8944226, PMID 3027100, PMID 3755721, PMID 3015943, PMID 11792863, PMID 11138012, PMID 16141072

Pathway: De Novo Triacylglycerol Biosynthesis TG(20:4(5Z,8Z,11Z,14Z)/22:0/24:1(15Z)) (SMP0068081, PW069091)